KBase model GCF_000092985.1: genome-scale metabolic model of Nocardiopsis dassonvillei subsp. dassonvillei DSM 43111

The model has 1309 reactions, 1162 metabolites and 1027 genes. Metabolites by compartment: cytosol 1064, extracellular space 98.
The model file names no subsystems; reactions are grouped by the subsystem or pathway that their identifiers have in BiGG, VMH, KEGG or MetaCyc, so a group may be only a fragment of its pathway.

Subsystems (reactions, genes):
- Reactions with no subsystem: 246, 250
- Exchange and demand reactions: 100, 0
- Glycerophospholipid metabolism: 91, 22
- Transport: 65, 79
- Purine metabolism: 60, 61
- Pyrimidine metabolism: 39, 36
- Porphyrin and chlorophyll metabolism: 36, 25
- Fatty acid biosynthesis: 36, 48
- Transport, Inner Membrane: 32, 50
- Glycine, serine and threonine metabolism: 23, 33
- Valine, leucine and isoleucine degradation: 21, 37
- Arginine and proline metabolism: 21, 25
- Pentose phosphate pathway: 19, 27
- Phenylalanine, tyrosine and tryptophan biosynthesis: 19, 23
- Glycolysis / Gluconeogenesis: 18, 34
- Fatty acid elongation: 18, 19
- Glyoxylate and dicarboxylate metabolism: 16, 32
- Histidine metabolism: 16, 27
- Lipopolysaccharide biosynthesis: 16, 2
- Ubiquinone and other terpenoid-quinone biosynthesis: 15, 12
- Alanine, aspartate and glutamate metabolism: 14, 23
- Cysteine and methionine metabolism: 14, 18
- Folate biosynthesis: 13, 11
- Terpenoid backbone biosynthesis: 13, 15
- Nicotinate and nicotinamide metabolism: 13, 13
- Amino sugar and nucleotide sugar metabolism: 13, 19
- Oxidative Phosphorylation: 11, 25
- Pantothenate and CoA biosynthesis: 11, 12
- Pentose and glucuronate interconversions: 11, 12
- Pyruvate metabolism: 11, 15
- Galactose metabolism: 10, 14
- Lipopolysaccharide Biosynthesis / Recycling: 10, 0
- Starch and sucrose metabolism: 9, 15
- Alternate Carbon Metabolism: 9, 12
- Riboflavin metabolism: 9, 6
- Lysine biosynthesis: 9, 6
- Inorganic Ion Transport and Metabolism: 8, 21
- Citrate cycle (TCA cycle): 8, 13
- Valine, leucine and isoleucine biosynthesis: 8, 6
- Fructose and mannose metabolism: 8, 10
- Peptidoglycan biosynthesis: 7, 6
- One carbon pool by folate: 7, 5
- Fatty Acid Degradation: 7, 24
- Cofactor and Prosthetic Group Biosynthesis: 6, 12
- Vitamin B6 metabolism: 6, 9
- Thiamine metabolism: 6, 5
- Streptomycin biosynthesis: 6, 6
- beta-Alanine metabolism: 5, 21
- Phenylalanine metabolism: 5, 9
- Propanoate metabolism: 5, 6
- Ascorbate and aldarate metabolism: 5, 5
- Nitrogen metabolism: 5, 9
- Lysine degradation: 5, 11
- Benzoate degradation: 4, 7
- Transport, extracellular: 4, 3
- Tryptophan metabolism: 4, 4
- Glycerolipid metabolism: 4, 15
- Biotin metabolism: 4, 5
- Carotenoid biosynthesis: 3, 1
- Methane metabolism: 3, 3
- Transport, Vacuolar: 3, 2
- Inositol phosphate metabolism: 3, 3
- Carbon fixation in photosynthetic organisms: 3, 7
- D-Glutamine and D-glutamate metabolism: 3, 3
- Glutathione metabolism: 3, 8
- Cysteine Metabolism: 2, 3
- glycerol-3-phosphate to cytochrome bo oxidase electron transfer: 2, 1
- Taurine and hypotaurine metabolism: 2, 2
- Aminobenzoate degradation: 2, 2
- Sulfur metabolism: 2, 1
- superpathway of chorismate metabolism: 2, 2
- Citric Acid Cycle: 2, 5
- L-idonate degradation: 2, 1
- adenosylcobalamin biosynthesis II (aerobic): 2, 2
- Butanoate metabolism: 2, 21
- D-Alanine metabolism: 2, 2
- aerobic respiration I (cytochrome c): 2, 7
- Synthesis and degradation of ketone bodies: 2, 3
- long-chain fatty acid activation: 2, 18
- Valine, leucine, and isoleucine metabolism: 2, 4
- Lipid A-core biosynthesis (E. coli K-12): 2, 0
- Biosynthesis of siderophore group nonribosomal peptides: 1, 1
- (aminomethyl)phosphonate degradation: 1, 1
- Methionine Metabolism: 1, 1
- Amino acids and related molecules: 1, 1
- Purine and Pyrimidine Biosynthesis: 1, 3
- Cyanoamino acid metabolism: 1, 1
- Vitamin B12 metabolism: 1, 1
- glycerol degradation I: 1, 1
- Butirosin and neomycin biosynthesis: 1, 2
- Teichoic acid biosynthesis: 1, 1
- superpathway of phospholipid biosynthesis I (bacteria): 1, 1
- Peptidoglycan Metabolism: 1, 2
- 1,3-propanediol biosynthesis (engineered): 1, 1
- superoxide radicals degradation: 1, 1
- Oxidoreduction of electron transfer metabolites: 1, 14
- rubber biosynthesis: 1, 1
- Alanine and Aspartate Metabolism: 1, 2
- Lipids: 1, 4
- glycerol degradation V: 1, 2
- formaldehyde oxidation II (glutathione-dependent): 1, 1
- heterolactic fermentation: 1, 1
- ATP biosynthesis: 1, 6
- ophiobolin F biosynthesis: 1, 1
- enterobacterial common antigen biosynthesis: 1, 1
- Quinone Biosynthesis: 1, 1
- L-methionine salvage from L-homocysteine: 1, 1
- pyruvate fermentation to hexanol (engineered): 1, 4
- Central Metabolism: 1, 2
- Carbon fixation pathways in prokaryotes: 1, 5
- Channel-type facilitator: 1, 5
- Styrene degradation: 1, 1
- Carbohydrates and related molecules: 1, 2
- trehalose biosynthesis I: 1, 1
- Nucleotide Metabolism: 1, 1
- superpathway of histidine, purine, and pyrimidine biosynthesis: 1, 3
- Respiration: 1, 2
- sedoheptulose bisphosphate bypass: 1, 1
- pentose phosphate pathway (oxidative branch) I: 1, 2
- Fatty acid activation: 1, 18
- L-lysine biosynthesis I: 1, 0
- D-arabinose degradation II: 1, 0
- Fatty acid synthesis: 1, 0

Biomass reaction GramNegativeBiomass auto biomass: 35.5403 H2O + 40.1102 ATP + 0.00309647 NAD + 0.00309647 NADP + 0.00309647 CoA + 0.00309647 FAD + 0.00309647 Pyridoxal phosphate + 0.00309647 S-Adenosyl-L-methionine + 0.219088 L-Glutamate + 0.00309647 Heme + 0.00309647 Mn2+ + 0.50987 Glycine + 0.00309647 Zn2+ + 0.427934 L-Alanine + 0.135407 GTP + 0.285438 L-Lysine + 0.200831 L-Aspartate + 0.00309647 GSH + 0.00309647 Sulfate + 0.246697 L-Arginine + 0.0841036 CTP + 0.219088 L-Glutamine + 0.179456 L-Serine + 0.00309647 TPP + 0.00309647 Cu2+ + 0.127801 L-Methionine + 0.0908319 UTP + 0.00309647 Ca2+ + 0.0472019 L-Tryptophan + 0.154519 L-Phenylalanine + 0.120677 L-Tyrosine + 0.0761465 L-Cysteine + 0.00309647 Tetrahydrofolate + 0.00309647 Cl- + 0.375389 L-Leucine + 0.00874523 dATP + 0.00309647 Putrescine + 0.0792636 L-Histidine + 0.184355 L-Proline + 0.200831 L-Asparagine + 0.00309647 Co2+ + 0.352233 L-Valine + 0.211073 L-Threonine + 0.00309647 Calomide + 0.00309647 10-Formyltetrahydrofolate + 0.00309647 K+ + 0.00309647 Riboflavin + 0.0232886 dGTP + 0.00309647 Mg + 0.00309647 Spermidine + 0.241799 L-Isoleucine + 0.00309647 5-Methyltetrahydrofolate + 0.0232886 dCTP + 0.00874523 TTP + 0.00309647 Siroheme + 0.0250106 Bactoprenyl diphosphate + 0.00309647 Fe2+ + 0.00309647 fe3 + 0.00309647 ACP + 0.00309647 2-Demethylmenaquinone 8 + 0.0250106 core oligosaccharide lipid A + 0.00309647 Menaquinone 8 + 0.010648 phosphatidylethanolamine dioctadecanoyl + 0.010648 Phosphatidylglycerol dioctadecanoyl + 0.00309647 Ubiquinone-8 + 0.0250106 Peptidoglycan polymer (n subunits) + 0.010648 Diisoheptadecanoylphosphatidylethanolamine + 0.010648 Dianteisoheptadecanoylphosphatidylethanolamine + 0.010648 Diisoheptadecanoylphosphatidylglycerol + 0.010648 Dianteisoheptadecanoylphosphatidylglycerol + 0.010648 Stearoylcardiolipin (B. subtilis) + 0.010648 Isoheptadecanoylcardiolipin (B. subtilis) + 0.010648 Anteisoheptadecanoylcardiolipin (B. subtilis) + Protein biosynthesis + DNA replication + RNA transcription => 40 ADP + 39.9969 Phosphate + 0.484586 PPi + 40 H+ + 0.00309647 Dimethylbenzimidazole + 0.00309647 Cobinamide + Biomass + 0.00309647 apo-ACP + 0.0250106 Peptidoglycan polymer (n-1 subunits)